Lactobacillus rhamnosus strain Lrh20 (Tjmoutinho/Lactobacillus): Cysteine and methionine metabolism
Organism: Lacticaseibacillus rhamnosus
9 reactions and 13 genes.
The model file names no subsystems; reactions are grouped by the subsystem or pathway that their identifiers have in BiGG, VMH, KEGG or MetaCyc, so a group may be only a fragment of its pathway.

reaction | equation | compartment | EC | gene rule | PMID
Methylthioadenosine methylthioribohydrolase | H2O + 5-Methylthioadenosine ⇌ Adenine + 5-Methylthio-D-ribose | cytosol | 3.2.2.16, 3.2.2.9 | 47715_._145_._peg_._300 and 47715_._145_._peg_._300 | -
S-Adenosyl-L-homocysteine homocysteinylribohydrolase | H2O + S-Adenosyl-homocysteine ⇌ Adenine + S-Ribosylhomocysteine | cytosol | 3.2.2.9 | 47715_._145_._peg_._300 and 47715_._145_._peg_._300 | -
5-Methyltetrahydropteroyltri-L-glutamate:L-homocysteine S-methyltransferase | Homocysteine + 5-Methyltetrahydropteroyltri-L-glutamate ⇌ L-Methionine + Tetrahydropteroyltri-L-glutamate | cytosol | 2.1.1.14 | 47715_._145_._peg_._738 | -
ATP:L-methionine S-adenosyltransferase | H2O + ATP + L-Methionine → Phosphate + PPi + S-Adenosyl-L-methionine + H+ | cytosol | 2.5.1.6 | 47715_._145_._peg_._1107 | -
2-keto-4-methylthiobutyrate transamination | L-Glutamate + 4-methylthio 2-oxobutyrate ⇌ 2-Oxoglutarate + L-Methionine | cytosol | 2.6.1.5, 2.6.1.57 | 47715_._145_._peg_._2371 | -
3-Mercaptolactate:NAD+ oxidoreductase | NAD + 3-Mercaptolactate ⇌ NADH + H+ + Mercaptopyruvate | cytosol | 1.1.1.27 | 47715_._145_._peg_._1560 or 47715_._145_._peg_._1628 or 47715_._145_._peg_._322 or 47715_._145_._peg_._728 | -
Succinyl-CoA:L-homoserine O-succinyltransferase | Succinyl-CoA + L-Homoserine → CoA + O-Succinyl-L-homoserine | cytosol | 2.3.1.46 | 47715_._145_._peg_._766 | -
O3-acetyl-L-serine:hydrogen-sulfide 2-amino-2-carboxyethyltransferase | H2S + O-Acetyl-L-serine → Acetate + L-Cysteine | cytosol | 2.5.1.47, 2.5.1.65 | 47715_._145_._peg_._765 | -
L-Cysteine hydrogen-sulfide-lyase (deaminating; pyruvate-forming) | H2O + L-Cysteine → NH3 + Pyruvate + H+ + H2S | cytosol | 4.1.99.1, 4.4.1.1, 4.4.1.28 | (47715_._145_._peg_._761 or 47715_._145_._peg_._762) or 47715_._145_._peg_._1124 | -